Tryptophan metabolism in Homo sapiens
Subsystem of blankName (saracardoso/Metabolic_Models), a genome-scale metabolic model of Homo sapiens. It holds 14 reactions and 19 genes.

reaction | equation | compartment | EC | gene rule | PMID
MAR03164 | crotonyl-CoA + H2O → (S)-3-hydroxybutyryl-CoA | mitochondria | 4.2.1.17 | HADHA and EHHADH and ECHS1 | 1735445, 8012501, 8188243, 13295248 Closed in the default model.
MAR03166 | (S)-3-hydroxybutyryl-CoA + NAD+ → acetoacetyl-CoA + H+ + NADH | mitochondria | 1.1.1.35, 1.1.1.211 | HSD17B10 and HADHA and HADH | 10231530, 10329704, 1651711, 1735445, 6773478, 7150615, 8188243, 8687463, 9553139, 8687463, 10231530 Closed in the default model.
MAR03885 | acetoacetyl-CoA + CoA ⇌ 2 acetyl-CoA | mitochondria | 2.3.1.9 | ACAT1 | 10064897, 10806397, 1121274, 11330060, 15733928, 1679347, 16927236, 17236799, 1735445, 1979337, 3194209, 6131897, 6378901, 7911016, 8241273, 3709573
MAR04250 | 2-amino-3-carboxymuconate semialdehyde → H+ + H2O + quinolinate | cytosol | - | - | -
MAR08091 | 3-hydroxy-L-kynurenine + H+ → 3-hydroxykynurenamine + CO2 | cytosol | 4.1.1.28 | DDC | -
MAR08092 | 3-hydroxykynurenamine + O2 → 4,8-dihydroxyquinoline + H+ + H2O2 + NH3 | cytosol | 1.4.3.4 | MAOB or MAOA | -
MAR08563 | H2O + indole-3-acetaldehyde + NAD+ → 2 H+ + indoleacetate + NADH | mitochondria | 1.2.1.4, 1.2.1.5 | ALDH2 or ALDH1B1 or ALDH7A1 | - Closed in the default model.
MAR08564 | AKG + kynurenine → 4-(2-aminophenyl)-2,4-dioxobutanoate + glutamate | cytosol | 2.6.1.7 | AADAT or KYAT3 or KYAT1 | - Closed in the default model.
MAR08565 | 4-(2-aminophenyl)-2,4-dioxobutanoate → 4-hydroxy-2-quinolinecarboxylic acid + H2O | cytosol | - | - | - Closed in the default model.
MAR08566 | H+ + melatonin + NADPH + O2 → 6-hydroxymelatonin + H2O + NADP+ | cytosol | 1.14.14.1 | CYP1B1 or CYP1A1 or CYP1A2 or CYP2C19 | - Closed in the default model.
MAR03119: RE2426C | H2O + melatonin → 6-hydroxymelatonin + 2 H+ | cytosol | 3.4.21.59 | - | 12044950 Closed in the default model.
MAR03120: RE2439C | 4 H+ + 3 melatonin + 4 O2- → 3 formyl-N-acetyl-5-methoxykynurenamine + 2 H2O | cytosol | 2.5.1.18 | - | 12044950
MAR03168: RE2601C | H2O + melatonin → H+ + melatonin radical | cytosol | 3.4.15.1 | - | 12044950 Closed in the default model.
MAR03255: RE2746C | melatonin radical → cyclic-3-hydroxymelatonin + H+ | cytosol | - | - | 12044950 Closed in the default model.

Genes: HADHA, EHHADH, ECHS1, HSD17B10, HADH, ACAT1, DDC, MAOB, MAOA, ALDH2, ALDH1B1, ALDH7A1, AADAT, KYAT3, KYAT1, CYP1B1, CYP1A1, CYP1A2, CYP2C19